One subsystem of AGORA2 Staphylococcus aureus M0404, a genome-scale metabolic model of Staphylococcus aureus M0404, version 2.01: 7 reactions and 9 genes.

- Formate + NAD+ => CO2 + NADH in the cytosol. Formate Dehydrogenase (EC 1.2.1.2), encoded by B962_RS14400 or B962_RS17170 or B962_RS14260. Rhea 15988; KEGG R00519; MetaNetX MNXR99475.
- CO2 + glycolaldehyde => H+ + 3-hydroxypyruvate in the cytosol. Glycoaldehyde:CO2 ligase (EC 4.1.1.40), no gene assigned. MetaNetX MNXR3013.
- Oxidized ferredoxin + 2 L-glutamate <=> 2-Oxoglutarate + Reduced ferredoxin + L-glutamine in the cytosol. glu-L[c]:ferredoxin oxidoreductase (transaminating) (EC 1.4.7.1), encoded by B962_RS15140. MetaNetX MNXR35431.
- glyoxylate + H2O + NAD+ => 2 H+ + NADH + oxalate(2-) in the cytosol. Glyoxylate Oxidase, encoded by B962_RS13490 or B962_RS12590. MetaNetX MNXR100304.
- glyoxylate + H+ + NADH => glycolate + NAD+ in the cytosol. Glycolate dehydrogenase (NAD) (EC 1.1.1.26), encoded by (B962_RS07205 or B962_RS14375) and (B962_RS14375 or B962_RS07205). MetaNetX MNXR2759.
- glyoxylate + H+ + NADPH => glycolate + NADP+ in the cytosol. Glycolate Dehydrogenase (NADP) (EC 1.1.1.79), encoded by (B962_RS07205 or B962_RS14375) and (B962_RS07205 or B962_RS14375). Rhea 10995; KEGG R00465; MetaNetX MNXR100332.
- 2-phosphonatoglycolate(3-) + H2O => glycolate + phosphate in the cytosol. Phosphoglycolate Phosphatase (EC 3.1.3.18), encoded by B962_RS14455. MetaNetX MNXR4193.

Genes: B962_RS14400, B962_RS17170, B962_RS14260, B962_RS15140, B962_RS13490, B962_RS12590, B962_RS07205, B962_RS14375, B962_RS14455

Subsystem: Glyoxylate and dicarboxylate metabolism